Biotin metabolism in Variovorax paradoxus (strain EPS)
Subsystem of Path2Models BMID000000141988, a genome-scale metabolic model of Variovorax paradoxus (strain EPS). It holds 17 reactions and 28 genes.
The model assigns no subsystems; reactions are grouped by the KEGG pathway of their KEGG reaction, so a group may be only a fragment of its pathway. Arrows are two-way because the pipeline did not curate directions.

reaction | equation | compartment | EC | gene rule | PMID
Biotinyl-5'-AMP:apo-[carboxylase] ligase (AMP-forming) | H(+) + AMP + Holo-[carboxylase] <=> biotinyl-5'-AMP + Apo-[carboxylase] | intracellular | 6.3.4.10, 6.3.4.11, 6.3.4.15, 6.3.4.9 | Varpa_5928 | -
biotin:CoA ligase (AMP-forming) | H(+) + ATP + biotin <=> diphosphate(3-) + biotinyl-5'-AMP | intracellular | 6.2.1.11, 6.3.4.10, 6.3.4.11, 6.3.4.15, 6.3.4.9 | Varpa_5928 | -
6-Carboxyhyxanoate:CoA ligase (AMP-forming) | diphosphate(3-) + AMP + pimeloyl-CoA(5-) <=> CoA + pimelate(2-) + ATP | intracellular | 6.2.1.14 | MetaCyc_GHGJ_2994_MONOMER | -
7,8-Diaminononanoate:carbon-dioxide cyclo-ligase | 3 H(+) + dethiobiotin(1-) + ADP + phosphate <=> 7,8-diaminononanoate cation + CO(2) + ATP | intracellular | 6.3.3.3 | Varpa_2968 or MetaCyc_GHGJ_2995_MONOMER | -
6-Carboxyhexanoyl-CoA:L-alanine C-carboxyhexanoyltransferase (decarboxylating) | H(+) + L-alanine zwitterion + pimeloyl-CoA(5-) <=> 8-amino-7-oxononanoic acid zwitterion + CoA + CO(2) | intracellular | 2.3.1.47 | Varpa_2967 or MetaCyc_GHGJ_2994_MONOMER | -
S-Adenosyl-L-methionine:8-amino-7-oxononanoate aminotransferase | 8-amino-7-oxononanoic acid zwitterion + S-adenosyl-L-methionine <=> 7,8-diaminononanoate cation + S-adenosyl-4-methylthio-2-oxobutanoate | intracellular | 2.6.1.62 | Varpa_2966 or MetaCyc_GHGJ_2993_MONOMER | -
RXN-11484.c | 8-amino-7-oxononanoic acid zwitterion + CO(2) + holo-[acyl-carrier protein] <=> Pimelyl-[acyl-carrier protein] + L-alanine zwitterion | intracellular | 2.3.1.47 | Varpa_2967 | -
glutaryl-[acp]-methyl-ester:malonyl-[acyl-carrier protein] C-acyltransferase (decarboxylating) | CO(2) + holo-[acyl-carrier protein] + 3-Ketopimeloyl-[acp] methyl ester <=> carboxyacetyl-[acyl-carrier protein] + Glutaryl-[acp] methyl ester | intracellular | 2.3.1.179, 2.3.1.41 | Varpa_0268 or Varpa_0576 or Varpa_2237 or Varpa_0036 or Varpa_1534 or Varpa_2129 | -
glutaryl-[acp]-methyl-ester:NADP+ oxidoreductase | H(+) + NADPH + Enoylglutaryl-[acp] methyl ester <=> NADP(+) + Glutaryl-[acp] methyl ester | intracellular | 1.3.1.10 | Varpa_2841 | -
3-hydroxyglutaryl-[acp]-methyl-ester:NADP+ oxidoreductase | H(+) + NADPH + 3-Ketoglutaryl-[acp] methyl ester <=> NADP(+) + 3-Hydroxyglutaryl-[acp] methyl ester | intracellular | 1.1.1.100 | Varpa_0812 or Varpa_1351 or Varpa_1438 or Varpa_1532 or Varpa_1891 or Varpa_2256 or Varpa_2639 or Varpa_2640 or Varpa_3230 or Varpa_3776 or Varpa_5743 | -
3-hydroxyglutaryl-[acp]-methyl-ester hydro-lyase | H2O + Enoylglutaryl-[acp] methyl ester <=> 3-Hydroxyglutaryl-[acp] methyl ester | intracellular | 4.2.1.59 | Varpa_3316 | -
3-hydroxypimeloyl-[acp]-methyl-ester:NADP+ oxidoreductase | H(+) + NADPH + 3-Ketopimeloyl-[acp] methyl ester <=> NADP(+) + 3-Hydroxypimeloyl-[acp] methyl ester | intracellular | 1.1.1.100 | Varpa_0812 or Varpa_1351 or Varpa_1438 or Varpa_1532 or Varpa_1891 or Varpa_2256 or Varpa_2639 or Varpa_2640 or Varpa_3230 or Varpa_3776 or Varpa_5743 | -
3-hydroxypimeloyl-[acp]-methyl-ester hydro-lyase | H2O + Enoylpimeloyl-[acp] methyl ester <=> 3-Hydroxypimeloyl-[acp] methyl ester | intracellular | 4.2.1.59 | Varpa_3316 | -
pimelyl-[acyl-carrier protein]-methyl-ester:NADP+ oxidoreductase | H(+) + NADPH + Enoylpimeloyl-[acp] methyl ester <=> Pimelyl-[acyl-carrier protein] methyl ester + NADP(+) | intracellular | 1.3.1.10 | Varpa_2841 | -
S-adenosyl-L-methionine:malonyl-CoA O-methyltransferase | H(+) + S-adenosyl-L-homocysteine + Malonyl-[acp] methyl ester <=> S-adenosyl-L-methionine + carboxyacetyl-[acyl-carrier protein] | intracellular | 2.1.1.197 | Varpa_5056 | -
dethiobiotin:sulfur sulfurtransferase | 2 H(+) + dethiobiotin(1-) + 2 S-adenosyl-L-methionine + 2 e(-) + a sulfur acceptor <=> biotin + 2 5'-deoxyadenosine + 2 L-methionine zwitterion | intracellular | 2.8.1.6 | Varpa_3759 | -
malonyl-[acyl-carrier protein]-methyl-ester:malonyl-[acyl-carrier protein] C-acyltransferase | CO(2) + holo-[acyl-carrier protein] + 3-Ketoglutaryl-[acp] methyl ester <=> carboxyacetyl-[acyl-carrier protein] + Malonyl-[acp] methyl ester | intracellular | 2.3.1.179, 2.3.1.41 | Varpa_0268 or Varpa_0576 or Varpa_2237 or Varpa_0036 or Varpa_1534 or Varpa_2129 | -

Genes: Varpa_5928, Varpa_3759, Varpa_2968, MetaCyc_GHGJ_2995_MONOMER, Varpa_2966, MetaCyc_GHGJ_2993_MONOMER, Varpa_2967, MetaCyc_GHGJ_2994_MONOMER, Varpa_5056, Varpa_0812, Varpa_1351, Varpa_1438, Varpa_1532, Varpa_1891, Varpa_2256, Varpa_2639, Varpa_2640, Varpa_3230, Varpa_3776, Varpa_5743, Varpa_3316, Varpa_2841, Varpa_0268, Varpa_0576, Varpa_2237, Varpa_0036, Varpa_1534, Varpa_2129